AGORA2 Vibrio parahaemolyticus v110: Reactions with no subsystem
Organism: Vibrio parahaemolyticus v110
24 reactions and 19 genes.

- ADP [cytosol] + 4 proton [periplasm] + hydrogenphosphate [cytosol] => ATP [cytosol] + Water [cytosol] + 3 proton [cytosol]. ATP synthase (four protons for one ATP), periplasmatic, no gene assigned.
- 2 proton [cytosol] + 0.5 O2 [cytosol] + Ubiquinol-8 [cytosol] => Water [cytosol] + 2 proton [periplasm] + Ubiquinone-8 [cytosol]. cytochrome oxidase bd (ubiquinol-8: 2 protons), periplasmatic, no gene assigned.
- 2 Fe2+ + proton + Nicotinamide adenine dinucleotide <=> 2 Fe3+ + Nicotinamide adenine dinucleotide - reduced in the cytosol. Fe2 NAD oxidoreductase, encoded by I605_RS0122095 or I605_RS0121560.
- 0.0030965 10-Formyltetrahydrofolate + 0.0030965 2-Demethylmenaquinone 8 + 0.0030965 5-Methyltetrahydrofolate + 0.0030965 acyl carrier protein + 0.025011 Peptidoglycan polymer (n subunits) + 0.0030965 Adenosylcobalamin + 0.42793 L-alanine + 0.0030965 S-Adenosyl-L-methionine + 0.2467 L-arginine + 0.20083 L-asparagine + 0.20083 L-aspartate + 40.1102 ATP + 0.0030965 calcium(2+) + 0.0030965 Chloride + 0.010648 cardiolipin (tetraoctadecanoyl, n-C18:0) + 0.010648 cardiolipin (14-methyl-hexadecanoyl, anteiso-C17) + 0.010648 cardiolipin (15-methyl-hexadecanoyl, iso-C17) + 0.0030965 Coenzyme A + 0.0030965 Co2+ + 0.025011 core oligosaccharide lipid A + 0.084104 CTP + 0.0030965 Cu2+ + 0.076147 L-cysteine + 0.017303 dATP + 0.01474 dCTP + 0.01474 dGTP + DNA replication + 0.02504 dTDP-L-rhamnose + 0.017303 dTTP + 0.0030965 Flavin adenine dinucleotide oxidized + 0.0030965 Fe2+ + 0.0030965 Fe3+ + 0.21909 L-glutamine + 0.21909 L-glutamate + 0.50987 Glycine + 0.0030965 Reduced glutathione + 0.13541 GTP + 35.5403 Water + 0.079264 L-histidine + 0.2418 L-isoleucine + 0.0030965 potassium + 0.02504 KDO(2)-lipid IV(A) with laurate + 0.37539 L-leucine + 0.28544 L-lysine + 0.1278 L-methionine + 0.0030965 magnesium + 0.0030965 Mn2+ + 0.0030965 Menaquinone 8 + 0.0030965 Nicotinamide adenine dinucleotide + 0.0030965 Nicotinamide adenine dinucleotide phosphate + 0.010648 phosphatidylethanolamine (dioctadecanoyl, n-C18:0) + 0.010648 Phosphatidylethanolamine (14-methyl-hexadecanoyl, anteiso-C17) + 0.010648 Phosphatidylethanolamine (15-methyl-hexadecanoyl, iso-C17) + 0.010648 Phosphatidylglycerol (dioctadecanoyl, n-C18:0) + 0.010648 Phosphatidylglycerol (14-methyl-hexadecanoyl, anteiso-C17) + 0.010648 Phosphatidylglycerol (15-methyl-hexadecanoyl, iso-C17) + 0.15452 L-phenylalanine + 0.0030965 Protoheme + 0.18435 L-proline + Protein biosynthesis + 0.0030965 Putrescine + 0.0030965 Pyridoxal 5-phosphate + 0.0030965 Ubiquinone-8 + 0.0030965 Riboflavin + RNA transcription + 0.17946 L-serine + 0.0030965 Siroheme + 0.0030965 sulfate + 0.0030965 Spermidine + 0.0030965 5,6,7,8-Tetrahydrofolate + 0.0030965 Thiamine diphosphate + 0.21107 L-threonine + 0.047202 L-tryptophan + 0.12068 L-tyrosine + 0.025011 Undecaprenyl diphosphate + 0.090832 UTP + 0.35223 L-valine + 0.0030965 Zinc => 0.025011 Peptidoglycan polymer (n-1 subunits) + 40 ADP + 0.0030965 apoprotein + Produced biomass + 0.0030965 Cobinamide + 0.0030965 5,6-Dimethylbenzimidazole + 40 proton + 39.9969 hydrogenphosphate + 0.4846 Diphosphate in the cytosol. bio1, no gene assigned.
- proton + Nicotinamide adenine dinucleotide - reduced + Riboflavin => Nicotinamide adenine dinucleotide + Reduced riboflavin in the cytosol. flavin reductase (NAD) (EC 1.5.1.36, 1.5.1.41), encoded by I605_RS0115995.
- Hydrogen [cytosol] + 2 proton [cytosol] + Ubiquinone-8 [cytosol] => 2 proton [periplasm] + Ubiquinol-8 [cytosol]. hydrogenase (ubiquinone-8: 2 protons), periplasmatic, no gene assigned.
- proton + Nicotinamide adenine dinucleotide - reduced + Ubiquinone-8 => Nicotinamide adenine dinucleotide + Ubiquinol-8 in the cytosol. NADH dehydrogenase (ubiquinone-8 ) (EC 1.6.5.3), encoded by I605_RS0115550 or WP_005456272.1.
- 2 proton [cytosol] + Nitrate [cytosol] + Ubiquinol-8 [cytosol] => Water [cytosol] + 2 proton [periplasm] + Nitrite [cytosol] + Ubiquinone-8 [cytosol]. Nitrate reductase (Ubiquinol-8), periplasmatic, no gene assigned.
- 5 proton + 3 Nicotinamide adenine dinucleotide - reduced + Nitrite => 2 Water + 3 Nicotinamide adenine dinucleotide + Ammonium in the cytosol. nitrite Reductase (NADH) (EC 1.7.1.15), encoded by I605_RS0108815 and (I605_RS0109140 or I605_RS0108810) and unknown gene.
- 5 proton + 3 Nicotinamide adenine dinucleotide phosphate - reduced + Nitrite => 2 Water + 3 Nicotinamide adenine dinucleotide phosphate + Ammonium in the cytosol. Nitrite reductase (NADP) (EC 1.7.1.4), encoded by I605_RS0108815 or (I605_RS0108810 or I605_RS0109140).
- 6 Ferricytochrome c + 2 Water + Ammonium <=> 6 Ferrocytochrome C + 8 proton + Nitrite in the cytosol. Cytochrome c nitrite reductase (EC 1.7.2.2), encoded by I605_RS0112805.
- 2 Ferrocytochrome C + 2 proton + 0.5 O2 => 2 Ferricytochrome c + Water in the cytosol. cytochrome-c oxidase (2 protons) (EC 1.9.3.1), encoded by I605_RS0121700 or I605_RS0125935 or I605_RS0125940 or I605_RS0125945 or I605_RS0125950 or (WP_015313021.1 or I605_RS0121685) or WP_005396487.1.
- 2 Ferrocytochrome C [cytosol] + 6 proton [cytosol] + 0.5 O2 [cytosol] => 2 Ferricytochrome c [cytosol] + Water [cytosol] + 4 proton [periplasm]. cytochrome-c oxidase (H+/e- = 2), periplasmatic, no gene assigned.
- Glycerol 3-phosphate + Chinone <=> Dihydroxyacetone phosphate + Hydroquinone in the cytosol. sn-glycerol 3-phosphate:quinone oxidoreductase, encoded by WP_005456665.1.
- 2 proton [cytosol] + Menaquinol 8 [cytosol] + 0.5 O2 [cytosol] => Water [cytosol] + 2 proton [periplasm] + Menaquinone 8 [cytosol]. cytochrome oxidase bd (menaquinol-8: 2 protons), periplasmatic, no gene assigned.
- proton + Menaquinone 8 + Nicotinamide adenine dinucleotide - reduced => Menaquinol 8 + Nicotinamide adenine dinucleotide in the cytosol. NADH dehydrogenase (menaquinone-8 & 0 protons) (EC 1.6.5.3), encoded by I605_RS0115550 or WP_005456272.1.
- Dimethyl sulfoxide + Menaquinol 8 => Dimethyl sulfide + Water + Menaquinone 8 in the cytosol. Dimethyl sulfoxide reductase (Menaquinol 8) (EC 1.8.5.3), encoded by unknown gene and I605_RS0125505 and unknown gene.
- 2 proton [cytosol] + Menaquinol 8 [cytosol] + Nitrate [cytosol] => Water [cytosol] + 2 proton [periplasm] + Menaquinone 8 [cytosol] + Nitrite [cytosol]. Nitrate reductase (Menaquinol-8), periplasmatic, no gene assigned.
- proton + Menaquinol 8 + Trimethylamine N-oxide => Water + Menaquinone 8 + trimethylamine in the cytosol. Trimethylamine N-oxide reductase (menaquinol 8) (EC 1.6.6.9), encoded by unknown genes and I605_RS0125505.
- proton [periplasm] + Menaquinol 8 [cytosol] + Trimethylamine N-oxide [periplasm] => Water [periplasm] + Menaquinone 8 [cytosol] + trimethylamine [periplasm]. Trimethylamine N-oxide reductase menaquinol 8 (extracellular) irreversible, periplasmatic, no gene assigned.
- 2-Demethylmenaquinol 8 [cytosol] + proton [periplasm] + Trimethylamine N-oxide [periplasm] <=> 2-Demethylmenaquinone 8 [cytosol] + Water [periplasm] + trimethylamine [periplasm]. Trimethylamine N-oxide reductase demethylmenaquinol 8 (extracellular), periplasmatic, no gene assigned.
- 2-Demethylmenaquinone 8 + proton + Nicotinamide adenine dinucleotide - reduced => 2-Demethylmenaquinol 8 + Nicotinamide adenine dinucleotide in the cytosol. NADH dehydrogenase (demethylmenaquinone-8 & 0 protons) (EC 1.6.5.3), encoded by WP_005456272.1 or I605_RS0115550.
- 2-Demethylmenaquinol 8 + Dimethyl sulfoxide => 2-Demethylmenaquinone 8 + Dimethyl sulfide + Water in the cytosol. Dimethyl sulfoxide reductase (Demethylmenaquinol 8) (EC 1.8.5.3), encoded by I605_RS0125505 and unknown genes.
- 2-Demethylmenaquinol 8 + proton + Trimethylamine N-oxide => 2-Demethylmenaquinone 8 + Water + trimethylamine in the cytosol. Trimethylamine N-oxide reductase (demethylmenaquinol 8) (EC 1.6.6.9), encoded by unknown gene and I605_RS0125505 and unknown gene.